A KEGG organism pathway
Organism: Serratia sp. AS13 (Prokaryotes > Bacteria > Enterobacteria > Serratia) (part 2 of 2)
Derived from the reference map by orthology, which does not show that the pathway is active here.

Further reactions
  2-Oxoglutarate <=> Succinyl-CoA. 2-Oxoglutarate + CoA + NAD+ <=> Succinyl-CoA + CO2 + NADH + H+ (R08549, EC 1.2.1.105). Catalysed by 2-oxoglutarate dehydrogenase E1 component: SerAS13_1239; dihydrolipoyl dehydrogenase: SerAS13_3303, SerAS13_4213, SerAS13_4872; 2-oxoglutarate dehydrogenase E2 component (dihydrolipoamide succinyltransferase): SerAS13_1240.
  4-Aminobutanoate <=> Succinate semialdehyde. 4-Aminobutanoate + 2-Oxoglutarate <=> Succinate semialdehyde + L-Glutamate (R01648, EC 2.6.1.19). Catalysed by 4-aminobutyrate aminotransferase: SerAS13_4415.
  L-Glutamate <=> L-Glutamyl-tRNA(Glu). tRNA(Glu) + L-Glutamate + ATP <=> L-Glutamyl-tRNA(Glu) + Diphosphate + AMP (R05578, EC 6.1.1.17). Catalysed by glutamyl-tRNA synthetase: SerAS13_3612.
  L-Glutamyl-tRNA(Glu) <=> (S)-4-Amino-5-oxopentanoate. L-Glutamyl-tRNA(Glu) + NADPH + H+ <=> (S)-4-Amino-5-oxopentanoate + tRNA(Glu) + NADP+ (R04109, EC 1.2.1.70). Catalysed by glutamyl-tRNA reductase: SerAS13_1942.
  (S)-4-Amino-5-oxopentanoate <=> 5-Aminolevulinate. 5-Aminolevulinate <=> (S)-4-Amino-5-oxopentanoate (R02272, EC 5.4.3.8). Catalysed by glutamate-1-semialdehyde 2,1-aminomutase: SerAS13_0716.
  5-Aminolevulinate <=> Porphobilinogen. 2 5-Aminolevulinate <=> Porphobilinogen + 2 H2O (R00036, EC 4.2.1.24). Catalysed by porphobilinogen synthase: SerAS13_0210.
  Porphobilinogen <=> Hydroxymethylbilane. 4 Porphobilinogen + H2O <=> Hydroxymethylbilane + 4 Ammonia (R00084, EC 2.5.1.61). Catalysed by hydroxymethylbilane synthase: SerAS13_0138.
  Hydroxymethylbilane <=> Uroporphyrinogen III. Hydroxymethylbilane <=> Uroporphyrinogen III + H2O (R03165, EC 4.2.1.75). Catalysed by uroporphyrinogen-III synthase: SerAS13_0137.
  Uroporphyrinogen III <=> Precorrin 2. 2 S-Adenosyl-L-methionine + Uroporphyrinogen III <=> 2 S-Adenosyl-L-homocysteine + Precorrin 2 (R03194, EC 2.1.1.107). Catalysed by uroporphyrin-III C-methyltransferase / precorrin-2 dehydrogenase / sirohydrochlorin ferrochelatase: SerAS13_0744, SerAS13_4691; uroporphyrin-III C-methyltransferase: SerAS13_2989; uroporphyrin-III C-methyltransferase: SerAS13_0136.
  Precorrin 2 <=> Sirohydrochlorin. Precorrin 2 + NAD+ <=> Sirohydrochlorin + NADH + H+ (R03947, EC 1.3.1.76). Catalysed by uroporphyrin-III C-methyltransferase / precorrin-2 dehydrogenase / sirohydrochlorin ferrochelatase: SerAS13_0744, SerAS13_4691.
  Isocitrate <=> Glyoxylate. Isocitrate <=> Succinate + Glyoxylate (R00479, EC 4.1.3.1). Catalysed by isocitrate/methylisocitrate lyase: SerAS13_4600.
  3-Phospho-D-glycerate <=> 3-Phosphonooxypyruvate. 3-Phospho-D-glycerate + NAD+ <=> 3-Phosphonooxypyruvate + NADH + H+ (R01513, EC 1.1.1.95). Catalysed by D-3-phosphoglycerate dehydrogenase / 2-oxoglutarate reductase: SerAS13_2511, SerAS13_4130.
  Glycerone phosphate <=> Methylglyoxal. Glycerone phosphate <=> Methylglyoxal + Orthophosphate (R01016, EC 4.2.3.3). Catalysed by methylglyoxal synthase: SerAS13_1733.
  D-Ribose 5-phosphate <=> 5-Phospho-alpha-D-ribose 1-diphosphate. ATP + D-Ribose 5-phosphate <=> AMP + 5-Phospho-alpha-D-ribose 1-diphosphate (R01049, EC 2.7.6.1). Catalysed by ribose-phosphate pyrophosphokinase: SerAS13_1938.
  L-Lysine <=> N6-Hydroxy-L-lysine. L-Lysine + Oxygen + NADPH + H+ <=> N6-Hydroxy-L-lysine + NADP+ + H2O (R00448, EC 1.14.13.59). Catalysed by lysine N6-hydroxylase: SerAS13_0844, SerAS13_2497.
  N6-Hydroxy-L-lysine <=> N6-Acetyl-N6-hydroxy-L-lysine. Acetyl-CoA + N6-Hydroxy-L-lysine <=> CoA + N6-Acetyl-N6-hydroxy-L-lysine (R03168, EC 2.3.1.102). Catalysed by acetyl CoA:N6-hydroxylysine acetyl transferase: SerAS13_0846.
  N6-Acetyl-N6-hydroxy-L-lysine <=> N2-Citryl-N6-acetyl-N6-hydroxy-L-lysine. Citrate + N6-Acetyl-N6-hydroxy-L-lysine + ATP <=> N2-Citryl-N6-acetyl-N6-hydroxy-L-lysine + AMP + Diphosphate (R10090, EC 6.3.2.38). Catalysed by N2-citryl-N6-acetyl-N6-hydroxylysine synthase: SerAS13_0847.
  N2-Citryl-N6-acetyl-N6-hydroxy-L-lysine <=> Aerobactin. N2-Citryl-N6-acetyl-N6-hydroxy-L-lysine + N6-Acetyl-N6-hydroxy-L-lysine + ATP <=> Aerobactin + AMP + Diphosphate (R10091, EC 6.3.2.39). Catalysed by aerobactin synthase: SerAS13_0845.
  L-Serine <=> O-Acetyl-L-serine. L-Serine + Acetyl-CoA <=> O-Acetyl-L-serine + CoA (R00586, EC 2.3.1.30). Catalysed by serine O-acetyltransferase: SerAS13_2479, SerAS13_4912.
  Hydrogen sulfide + O-Acetyl-L-serine <=> Acetate + L-Cysteine. O-Acetyl-L-serine + Hydrogen sulfide <=> L-Cysteine + Acetate (R00897, EC 2.5.1.47). Catalysed by cysteine synthase: SerAS13_3640.
  L-Serine <=> 5,10-Methylenetetrahydromethanopterin. L-Serine + 5,6,7,8-Tetrahydromethanopterin <=> 5,10-Methylenetetrahydromethanopterin + Glycine + H2O (R09099, EC 2.1.2.1). Catalysed by glycine hydroxymethyltransferase: SerAS13_3840.
  2-Phospho-D-glycerate <=> 3-Phospho-D-glycerate (R01518, EC 5.4.2.11, 5.4.2.12). Catalysed by 2,3-bisphosphoglycerate-dependent phosphoglycerate mutase: SerAS13_1261; 2,3-bisphosphoglycerate-independent phosphoglycerate mutase: SerAS13_4917; 2,3-bisphosphoglycerate-dependent phosphoglycerate mutase: SerAS13_0618.
  alpha-D-Glucose 6-phosphate <=> beta-D-Fructose 6-phosphate (R02740, EC 5.3.1.9). Catalysed by glucose-6-phosphate isomerase: SerAS13_4580.
  4-Hydroxybenzoate <=> Phenol. 4-Hydroxybenzoate <=> Phenol + CO2 (R01238, EC 4.1.1.61). Catalysed by flavin prenyltransferase: SerAS13_3527.
  3,4-Dihydroxybenzoate <=> 3-Carboxy-cis,cis-muconate. 3,4-Dihydroxybenzoate + Oxygen <=> 3-Carboxy-cis,cis-muconate (R01631, EC 1.13.11.3). Catalysed by protocatechuate 3,4-dioxygenase, alpha subunit: SerAS13_2487; protocatechuate 3,4-dioxygenase, beta subunit: SerAS13_2486.
  Formate <=> CO2. Formate + NAD+ <=> H+ + CO2 + NADH (R00519, EC 1.17.1.9). Catalysed by formate dehydrogenase major subunit: SerAS13_0042; formate dehydrogenase iron-sulfur subunit: SerAS13_0043; formate dehydrogenase subunit gamma: SerAS13_0044.
  4-Hydroxybenzoate <=> 3,4-Dihydroxybenzoate. 4-Hydroxybenzoate + Oxygen + NADPH + H+ <=> 3,4-Dihydroxybenzoate + NADP+ + H2O (R01298, EC 1.14.13.2). Catalysed by p-hydroxybenzoate 3-monooxygenase: SerAS13_2491.
  S-(Hydroxymethyl)glutathione <=> S-Formylglutathione. S-(Hydroxymethyl)glutathione + NAD+ <=> S-Formylglutathione + NADH + H+ (R06983, EC 1.1.1.284). Catalysed by S-(hydroxymethyl)glutathione dehydrogenase / alcohol dehydrogenase: SerAS13_1527.
  S-Formylglutathione <=> Formate. S-Formylglutathione + H2O <=> Formate + Glutathione (R00527, EC 3.1.2.12). Catalysed by S-formylglutathione hydrolase: SerAS13_1526.
  D-Gluconic acid <=> 6-Phospho-D-gluconate. ATP + D-Gluconic acid <=> ADP + 6-Phospho-D-gluconate (R01737, EC 2.7.1.12). Catalysed by gluconokinase: SerAS13_4595, SerAS13_4743.
  D-Gluconic acid <=> 2-Keto-D-gluconic acid. D-Gluconic acid + NADP+ <=> 2-Keto-D-gluconic acid + NADPH + H+ (R01739, EC 1.1.1.215). Catalysed by glyoxylate/hydroxypyruvate/2-ketogluconate reductase: SerAS13_0017.
  D-Gluconic acid <=> 2-Keto-D-gluconic acid. D-Gluconic acid + FAD <=> 2-Keto-D-gluconic acid + FADH2 (R01741, EC 1.1.99.3). Catalysed by gluconate 2-dehydrogenase alpha chain: SerAS13_2078; gluconate 2-dehydrogenase gamma chain: SerAS13_2077; gluconate 2-dehydrogenase (acceptor) , cytochrome c subunit: SerAS13_2079.
  L-Aspartate 4-semialdehyde <=> (2S,4S)-4-Hydroxy-2,3,4,5-tetrahydrodipicolinate. L-Aspartate 4-semialdehyde + Pyruvate <=> (2S,4S)-4-Hydroxy-2,3,4,5-tetrahydrodipicolinate + H2O (R10147, EC 4.3.3.7). Catalysed by 4-hydroxy-tetrahydrodipicolinate synthase: SerAS13_2164, SerAS13_3704, SerAS13_4731.
  L-2,4-Diaminobutanoate <=> 1,3-Diaminopropane. L-2,4-Diaminobutanoate <=> 1,3-Diaminopropane + CO2 (R07650, EC 4.1.1.86). Catalysed by L-2,4-diaminobutyrate decarboxylase: SerAS13_2399.
  2-Oxohept-3-enedioate <=> 2,4-Dihydroxyhept-2-enedioate. 2-Oxohept-3-enedioate + H2O <=> 2,4-Dihydroxyhept-2-enedioate (R04132, EC 4.2.1.-). Catalysed by 2-oxo-hept-3-ene-1,7-dioate hydratase: SerAS13_0566.
  3-Hydroxypimeloyl-CoA <=> 3-Oxopimeloyl-CoA. 3-Hydroxypimeloyl-CoA + NAD+ <=> 3-Oxopimeloyl-CoA + NADH + H+ (R05305, EC 1.1.1.35). Catalysed by 3-hydroxyacyl-CoA dehydrogenase / enoyl-CoA hydratase / 3-hydroxybutyryl-CoA epimerase: SerAS13_3571; 3-hydroxyacyl-CoA dehydrogenase / enoyl-CoA hydratase / 3-hydroxybutyryl-CoA epimerase / enoyl-CoA isomerase: SerAS13_0216.
  3-Oxopimeloyl-CoA <=> Glutaryl-CoA. 3-Oxopimeloyl-CoA + CoA <=> Glutaryl-CoA + Acetyl-CoA (R05586, EC 2.3.1.16). Catalysed by acetyl-CoA acyltransferase: SerAS13_0215, SerAS13_3572.
  Xanthine <=> Urate. Xanthine + NAD+ + H2O <=> Urate + NADH + H+ (R02103, EC 1.17.1.4). Catalysed by xanthine dehydrogenase small subunit: SerAS13_2256; xanthine dehydrogenase large subunit: SerAS13_2257.
  5-Hydroxyisourate <=> 5-Hydroxy-2-oxo-4-ureido-2,5-dihydro-1H-imidazole-5-carboxylate. 5-Hydroxyisourate + H2O <=> 5-Hydroxy-2-oxo-4-ureido-2,5-dihydro-1H-imidazole-5-carboxylate (R06601, EC 3.5.2.17). Catalysed by 5-hydroxyisourate hydrolase: SerAS13_0862.
  5-Hydroxy-2-oxo-4-ureido-2,5-dihydro-1H-imidazole-5-carboxylate <=> (S)-Allantoin. 5-Hydroxy-2-oxo-4-ureido-2,5-dihydro-1H-imidazole-5-carboxylate <=> (S)-Allantoin + CO2 (R06604, EC 4.1.1.97). Catalysed by 2-oxo-4-hydroxy-4-carboxy-5-ureidoimidazoline decarboxylase: SerAS13_0861.
  (S)-Allantoin <=> Allantoate. (S)-Allantoin + H2O <=> Allantoate (R02425, EC 3.5.2.5). Catalysed by allantoinase: SerAS13_0840.
  Ammonia <=> L-Glutamine. ATP + L-Glutamate + Ammonia <=> ADP + Orthophosphate + L-Glutamine (R00253, EC 6.3.1.2). Catalysed by glutamine synthetase: SerAS13_4967.
  Allantoate <=> (S)-Ureidoglycine. Allantoate + H2O <=> (S)-Ureidoglycine + Ammonia + CO2 (R02423, EC 3.5.3.9). Catalysed by allantoate deiminase: SerAS13_0860.
  (S)-Allantoin <=> (R)(-)-Allantoin (R03925, EC 5.1.99.3). Catalysed by allantoin racemase: SerAS13_0839.
  Urate <=> 5-Hydroxyisourate. Urate + NADH + H+ + Oxygen <=> 5-Hydroxyisourate + NAD+ + H2O (R09514, EC 1.14.13.113). Catalysed by FAD-dependent urate hydroxylase: SerAS13_2276.
  3'-Phosphoadenylyl sulfate <=> Adenylyl sulfate. 3'-Phosphoadenylyl sulfate + H2O <=> Adenylyl sulfate + Orthophosphate (R00508, EC 3.1.3.7). Catalysed by 3'(2'), 5'-bisphosphate nucleotidase: SerAS13_0394.
  O-Succinyl-L-homoserine + Hydrogen sulfide <=> L-Homocysteine + Succinate (R01288, EC 2.5.1.48). Catalysed by cystathionine gamma-synthase: SerAS13_4883.
  Hydrogen sulfide <=> Polysulfide. n Hydrogen sulfide + n Quinone <=> Polysulfide + n Hydroquinone (R10152, EC 1.8.5.4). Catalysed by sulfide:quinone oxidoreductase: SerAS13_0731.
  3-Oxoadipate <=> 3-Oxoadipyl-CoA. Succinyl-CoA + 3-Oxoadipate <=> Succinate + 3-Oxoadipyl-CoA (R02990, EC 2.8.3.6). Catalysed by 3-oxoadipate CoA-transferase, alpha subunit: SerAS13_3107; 3-oxoadipate CoA-transferase, beta subunit: SerAS13_3108.
  Thiosulfate <=> Sulfite. Thiosulfate + Cyanide ion <=> Sulfite + Thiocyanate (R01931, EC 2.8.1.1). Catalysed by thiosulfate/3-mercaptopyruvate sulfurtransferase: SerAS13_1411, SerAS13_3236; thiosulfate sulfurtransferase: SerAS13_4728.
  D-Glucose 1-phosphate <=> UDP-glucose. UTP + D-Glucose 1-phosphate <=> Diphosphate + UDP-glucose (R00289, EC 2.7.7.9). Catalysed by UTP--glucose-1-phosphate uridylyltransferase: SerAS13_1552, SerAS13_1553, SerAS13_2742.
  UDP-glucose <=> UDP-glucuronate. UDP-glucose + H2O + 2 NAD+ <=> UDP-glucuronate + 2 NADH + 2 H+ (R00286, EC 1.1.1.22). Catalysed by UDPglucose 6-dehydrogenase: SerAS13_2741.
  O-Phospho-L-serine <=> L-Serine. O-Phospho-L-serine + H2O <=> L-Serine + Orthophosphate (R00582, EC 3.1.3.3). Catalysed by phosphoserine phosphatase: SerAS13_0606.
  (R)-Lactate <=> Pyruvate. (R)-Lactate + NAD+ <=> Pyruvate + NADH + H+ (R00704, EC 1.1.1.28). Catalysed by D-lactate dehydrogenase (quinone): SerAS13_1333; D-lactate dehydrogenase: SerAS13_2597.
  Ethanol <=> Acetaldehyde. Ethanol + NADP+ <=> Acetaldehyde + NADPH + H+ (R00746, EC 1.1.1.2). Catalysed by alcohol dehydrogenase (NADP+): SerAS13_4545.
  Ethanol <=> Acetaldehyde. Ethanol + NAD+ <=> Acetaldehyde + NADH + H+ (R00754, EC 1.1.1.1). Catalysed by S-(hydroxymethyl)glutathione dehydrogenase / alcohol dehydrogenase: SerAS13_1527; acetaldehyde dehydrogenase / alcohol dehydrogenase: SerAS13_2736; alcohol dehydrogenase, propanol-preferring: SerAS13_2384.
  D-Fructose 1-phosphate <=> Glycerone phosphate. D-Fructose 1-phosphate <=> Glycerone phosphate + D-Glyceraldehyde (R02568, EC 4.1.2.13). Catalysed by fructose-bisphosphate aldolase, class II: SerAS13_0955, SerAS13_2210, SerAS13_4152; fructose-bisphosphate aldolase, class I: SerAS13_3775.
  D-Glucose 1-phosphate <=> alpha-D-Glucose. D-Glucose 1-phosphate + H2O <=> alpha-D-Glucose + Orthophosphate (R00947, EC 3.1.3.10). Catalysed by glucose-1-phosphatase: SerAS13_3291; glucose-1-phosphatase: SerAS13_4965.
  alpha-D-Glucose <=> beta-D-Glucose (R01602, EC 5.1.3.3). Catalysed by aldose 1-epimerase: SerAS13_1263.
  D-Glucono-1,5-lactone <=> D-Gluconic acid. D-Glucono-1,5-lactone + H2O <=> D-Gluconic acid (R01519, EC 3.1.1.17). Catalysed by gluconolactonase: SerAS13_4139.
  beta-D-Glucose <=> beta-D-Glucose 6-phosphate. ATP + beta-D-Glucose <=> ADP + beta-D-Glucose 6-phosphate (R01600, EC 2.7.1.2). Catalysed by glucokinase: SerAS13_3602.
  alpha-D-Glucose <=> alpha-D-Glucose 6-phosphate. ATP + alpha-D-Glucose <=> ADP + alpha-D-Glucose 6-phosphate (R01786, EC 2.7.1.2). Catalysed by glucokinase: SerAS13_3602.
  D-Glucose 1-phosphate <=> alpha-D-Glucose 6-phosphate (R00959, EC 5.4.2.2). Catalysed by phosphoglucomutase: SerAS13_1214.
  Butanal <=> Butanoyl-CoA. Butanal + CoA + NAD+ <=> Butanoyl-CoA + NADH + H+ (R01172, EC 1.2.1.10). Catalysed by acetaldehyde dehydrogenase / alcohol dehydrogenase: SerAS13_2736.
  Butanoyl-CoA <=> Crotonoyl-CoA. Butanoyl-CoA + NAD+ <=> Crotonoyl-CoA + NADH + H+ (R01171, EC 1.3.1.44). Catalysed by enoyl-[acyl-carrier protein] reductase / trans-2-enoyl-CoA reductase (NAD+): SerAS13_1906.
  myo-Inositol <=> 2,4,6/3,5-Pentahydroxycyclohexanone. myo-Inositol + NAD+ <=> 2,4,6/3,5-Pentahydroxycyclohexanone + NADH + H+ (R01183, EC 1.1.1.18). Catalysed by myo-inositol 2-dehydrogenase / D-chiro-inositol 1-dehydrogenase: SerAS13_2367, SerAS13_4751.
  2,4,6/3,5-Pentahydroxycyclohexanone <=> 3D-3,5/4-Trihydroxycyclohexane-1,2-dione. 2,4,6/3,5-Pentahydroxycyclohexanone <=> 3D-3,5/4-Trihydroxycyclohexane-1,2-dione + H2O (R02782, EC 4.2.1.44). Catalysed by inosose dehydratase: SerAS13_1992, SerAS13_4749.
  3D-3,5/4-Trihydroxycyclohexane-1,2-dione <=> 5-Deoxy-D-glucuronate. 3D-3,5/4-Trihydroxycyclohexane-1,2-dione + H2O <=> 5-Deoxy-D-glucuronate (R08603, EC 3.7.1.22). Catalysed by 3D-(3,5/4)-trihydroxycyclohexane-1,2-dione acylhydrolase (decyclizing): SerAS13_4752.
  5-Deoxy-D-glucuronate <=> 2-Deoxy-5-keto-D-gluconic acid (R08503, EC 5.3.1.30). Catalysed by 5-deoxy-glucuronate isomerase: SerAS13_4757.
  2-Deoxy-5-keto-D-gluconic acid <=> 2-Deoxy-5-keto-D-gluconic acid 6-phosphate. 2-Deoxy-5-keto-D-gluconic acid + ATP <=> 2-Deoxy-5-keto-D-gluconic acid 6-phosphate + ADP (R05661, EC 2.7.1.92). Catalysed by 5-dehydro-2-deoxygluconokinase: SerAS13_4753.
  Benzoyl phosphate <=> Benzoate. Benzoyl phosphate + H2O <=> Benzoate + Orthophosphate (R01421, EC 3.6.1.7). Catalysed by acylphosphatase: SerAS13_1738.
  D-Glucuronate <=> D-Fructuronate (R01482, EC 5.3.1.12). Catalysed by glucuronate isomerase: SerAS13_4427.
  Pyridoxine <=> Pyridoxal. Pyridoxine + NADP+ <=> Pyridoxal + NADPH + H+ (R01708, EC 1.1.1.65). Catalysed by pyridoxine 4-dehydrogenase: SerAS13_3886.
  Pyridoxamine <=> Pyridoxal. Pyridoxamine + H2O + Oxygen <=> Pyridoxal + Ammonia + Hydrogen peroxide (R01710, EC 1.4.3.5). Catalysed by pyridoxamine 5'-phosphate oxidase: SerAS13_2160.
  Pyridoxine <=> Pyridoxal. Pyridoxine + Oxygen <=> Pyridoxal + Hydrogen peroxide (R01711, EC 1.4.3.5). Catalysed by pyridoxamine 5'-phosphate oxidase: SerAS13_2160.
  L-Homoserine <=> O-Phospho-L-homoserine. ATP + L-Homoserine <=> ADP + O-Phospho-L-homoserine (R01771, EC 2.7.1.39). Catalysed by homoserine kinase: SerAS13_0624.
  O-Phospho-L-homoserine <=> L-Threonine. O-Phospho-L-homoserine + H2O <=> L-Threonine + Orthophosphate (R01466, EC 4.2.3.1). Catalysed by threonine synthase: SerAS13_0625.
  L-Threonine <=> Glycine. L-Threonine <=> Glycine + Acetaldehyde (R00751, EC 4.1.2.48). Catalysed by threonine aldolase: SerAS13_1644.
  L-Homoserine <=> L-Aspartate 4-semialdehyde. L-Homoserine + NAD+ <=> L-Aspartate 4-semialdehyde + NADH + H+ (R01773, EC 1.1.1.3). Catalysed by bifunctional aspartokinase / homoserine dehydrogenase 1: SerAS13_0623; bifunctional aspartokinase / homoserine dehydrogenase 2: SerAS13_4882.
  L-Homoserine <=> L-Aspartate 4-semialdehyde. L-Homoserine + NADP+ <=> L-Aspartate 4-semialdehyde + NADPH + H+ (R01775, EC 1.1.1.3). Catalysed by bifunctional aspartokinase / homoserine dehydrogenase 1: SerAS13_0623; bifunctional aspartokinase / homoserine dehydrogenase 2: SerAS13_4882.
  L-Homoserine <=> O-Succinyl-L-homoserine. Succinyl-CoA + L-Homoserine <=> CoA + O-Succinyl-L-homoserine (R01777, EC 2.3.1.46). Catalysed by homoserine O-succinyltransferase/O-acetyltransferase: SerAS13_4602.
  L-Rhamnonate <=> 2-Dehydro-3-deoxy-L-rhamnonate. L-Rhamnonate <=> 2-Dehydro-3-deoxy-L-rhamnonate + H2O (R03774, EC 4.2.1.90). Catalysed by L-rhamnonate dehydratase: SerAS13_4299.
  2,4-Diketo-3-deoxy-L-fuconate <=> (S)-Lactate. 2,4-Diketo-3-deoxy-L-fuconate + H2O <=> (S)-Lactate + Pyruvate (R10691, EC 3.7.1.26). Catalysed by 2,4-didehydro-3-deoxy-L-rhamnonate hydrolase: SerAS13_0575.
  D-Mannonate <=> D-Fructuronate. D-Mannonate + NAD+ <=> D-Fructuronate + NADH + H+ (R02454, EC 1.1.1.57). Catalysed by fructuronate reductase: SerAS13_3383, SerAS13_3773.
  Trimethylamine N-oxide <=> Trimethylamine. Trimethylamine + 2 Ferricytochrome c + H2O <=> Trimethylamine N-oxide + 2 Ferrocytochrome c + 2 H+ (R02560, EC 1.7.2.3). Catalysed by trimethylamine-N-oxide reductase (cytochrome c): SerAS13_3377.
  epsilon-Caprolactone <=> 6-Hydroxyhexanoic acid. epsilon-Caprolactone + H2O <=> 6-Hydroxyhexanoic acid (R03751, EC 3.1.1.17). Catalysed by gluconolactonase: SerAS13_4139.
  4-Hydroxyphenylacetate <=> 3,4-Dihydroxyphenylacetate. 4-Hydroxyphenylacetate + Oxygen + NADH + H+ <=> 3,4-Dihydroxyphenylacetate + NAD+ + H2O (R02698, EC 1.14.14.9). Catalysed by 4-hydroxyphenylacetate 3-monooxygenase: SerAS13_0570; flavin reductase (NADH): SerAS13_0571.
  N-Succinyl-LL-2,6-diaminoheptanedioate <=> LL-2,6-Diaminoheptanedioate. N-Succinyl-LL-2,6-diaminoheptanedioate + H2O <=> Succinate + LL-2,6-Diaminoheptanedioate (R02734, EC 3.5.1.18). Catalysed by succinyl-diaminopimelate desuccinylase: SerAS13_3693.
  LL-2,6-Diaminoheptanedioate <=> meso-2,6-Diaminoheptanedioate (R02735, EC 5.1.1.7). Catalysed by diaminopimelate epimerase: SerAS13_0142, SerAS13_1368.
  meso-2,6-Diaminoheptanedioate <=> L-Lysine. meso-2,6-Diaminoheptanedioate <=> L-Lysine + CO2 (R00451, EC 4.1.1.20). Catalysed by diaminopimelate decarboxylase: SerAS13_4026.
  Oxamate + Carbamoyl phosphate <=> Oxalureate. Carbamoyl phosphate + Oxamate <=> Orthophosphate + Oxalureate (R02937, EC 2.1.3.5). Catalysed by oxamate carbamoyltransferase: SerAS13_0851.
  D-Fructose <=> D-Fructose 1-phosphate. Protein N(pi)-phospho-L-histidine + D-Fructose <=> Protein histidine + D-Fructose 1-phosphate (R03232, EC 2.7.1.202). Catalysed by fructose PTS system EIIBC or EIIC component: SerAS13_3372.
  2-Carboxy-2,5-dihydro-5-oxofuran-2-acetate <=> 3-Carboxy-cis,cis-muconate (R03307, EC 5.5.1.2). Catalysed by 3-carboxy-cis,cis-muconate cycloisomerase: SerAS13_2490.
  2-Carboxy-2,5-dihydro-5-oxofuran-2-acetate <=> 2-Oxo-2,3-dihydrofuran-5-acetate. 2-Carboxy-2,5-dihydro-5-oxofuran-2-acetate <=> 2-Oxo-2,3-dihydrofuran-5-acetate + CO2 (R03470, EC 4.1.1.44). Catalysed by 4-carboxymuconolactone decarboxylase: SerAS13_1445, SerAS13_2489, SerAS13_3328, SerAS13_3890.
  7-Methyl-3-oxo-6-octenoyl-CoA <=> 5-Methylhex-4-enoyl-CoA + Acetyl-CoA. 7-Methyl-3-oxo-6-octenoyl-CoA + CoA <=> 5-Methylhex-4-enoyl-CoA + Acetyl-CoA (R08091, EC 2.3.1.16). Catalysed by acetyl-CoA acyltransferase: SerAS13_0215, SerAS13_3572.
  (2E)-5-Methylhexa-2,4-dienoyl-CoA <=> 3-Hydroxy-5-methylhex-4-enoyl-CoA. (2E)-5-Methylhexa-2,4-dienoyl-CoA + H2O <=> 3-Hydroxy-5-methylhex-4-enoyl-CoA (R08093, EC 4.2.1.17). Catalysed by enoyl-CoA hydratase: SerAS13_3151; 3-hydroxyacyl-CoA dehydrogenase / enoyl-CoA hydratase / 3-hydroxybutyryl-CoA epimerase: SerAS13_3571; 3-hydroxyacyl-CoA dehydrogenase / enoyl-CoA hydratase / 3-hydroxybutyryl-CoA epimerase / enoyl-CoA isomerase: SerAS13_0216.
  3-Hydroxy-5-methylhex-4-enoyl-CoA <=> 5-Methyl-3-oxo-4-hexenoyl-CoA. 3-Hydroxy-5-methylhex-4-enoyl-CoA + NAD+ <=> 5-Methyl-3-oxo-4-hexenoyl-CoA + NADH + H+ (R08094, EC 1.1.1.35). Catalysed by 3-hydroxyacyl-CoA dehydrogenase / enoyl-CoA hydratase / 3-hydroxybutyryl-CoA epimerase: SerAS13_3571; 3-hydroxyacyl-CoA dehydrogenase / enoyl-CoA hydratase / 3-hydroxybutyryl-CoA epimerase / enoyl-CoA isomerase: SerAS13_0216.
  5-Methyl-3-oxo-4-hexenoyl-CoA <=> 3-Methylcrotonyl-CoA. 5-Methyl-3-oxo-4-hexenoyl-CoA + CoA <=> 3-Methylcrotonyl-CoA + Acetyl-CoA (R08095, EC 2.3.1.16). Catalysed by acetyl-CoA acyltransferase: SerAS13_0215, SerAS13_3572.
  (S)-4-Hydroxymandelate <=> 4-Hydroxyphenylglyoxylate. (S)-4-Hydroxymandelate + Acceptor <=> 4-Hydroxyphenylglyoxylate + Reduced acceptor (R04160, EC 1.1.99.31). Catalysed by (S)-mandelate dehydrogenase: SerAS13_2025.
  4-Hydroxyphenylglyoxylate <=> 4-Hydroxybenzaldehyde. 4-Hydroxyphenylglyoxylate <=> 4-Hydroxybenzaldehyde + CO2 (R02672, EC 4.1.1.7). Catalysed by benzoylformate decarboxylase: SerAS13_4293.
  O-Phospho-L-serine <=> 3-Phosphonooxypyruvate. O-Phospho-L-serine + 2-Oxoglutarate <=> 3-Phosphonooxypyruvate + L-Glutamate (R04173, EC 2.6.1.52). Catalysed by phosphoserine aminotransferase: SerAS13_1678.
  2,3,4,5-Tetrahydrodipicolinate <=> (2S,4S)-4-Hydroxy-2,3,4,5-tetrahydrodipicolinate. 2,3,4,5-Tetrahydrodipicolinate + NAD+ + H2O <=> (2S,4S)-4-Hydroxy-2,3,4,5-tetrahydrodipicolinate + NADH + H+ (R04198, EC 1.17.1.8). Catalysed by 4-hydroxy-tetrahydrodipicolinate reductase: SerAS13_0646.
  2,3,4,5-Tetrahydrodipicolinate <=> (2S,4S)-4-Hydroxy-2,3,4,5-tetrahydrodipicolinate. 2,3,4,5-Tetrahydrodipicolinate + NADP+ + H2O <=> (2S,4S)-4-Hydroxy-2,3,4,5-tetrahydrodipicolinate + NADPH + H+ (R04199, EC 1.17.1.8). Catalysed by 4-hydroxy-tetrahydrodipicolinate reductase: SerAS13_0646.
  Protoanemonin <=> cis-Acetylacrylate. Protoanemonin + H2O <=> cis-Acetylacrylate (R05510, EC 3.1.1.45). Catalysed by carboxymethylenebutenolidase: SerAS13_0198.
  2,3,4,5-Tetrahydrodipicolinate <=> N-Succinyl-2-L-amino-6-oxoheptanedioate. Succinyl-CoA + 2,3,4,5-Tetrahydrodipicolinate + H2O <=> CoA + N-Succinyl-2-L-amino-6-oxoheptanedioate (R04365, EC 2.3.1.117). Catalysed by 2,3,4,5-tetrahydropyridine-2,6-dicarboxylate N-succinyltransferase: SerAS13_3983.
  N-Succinyl-LL-2,6-diaminoheptanedioate <=> N-Succinyl-2-L-amino-6-oxoheptanedioate. N-Succinyl-LL-2,6-diaminoheptanedioate + 2-Oxoglutarate <=> N-Succinyl-2-L-amino-6-oxoheptanedioate + L-Glutamate (R04475, EC 2.6.1.17). Catalysed by acetylornithine/N-succinyldiaminopimelate aminotransferase: SerAS13_4675.
  cis-4-Carboxymethylenebut-2-en-4-olide <=> 2-Maleylacetate. cis-4-Carboxymethylenebut-2-en-4-olide + H2O <=> 2-Maleylacetate (R03893, EC 3.1.1.45). Catalysed by carboxymethylenebutenolidase: SerAS13_0198.
  trans-3-Chloro-2-propene-1-ol <=> trans-3-Chloroallyl aldehyde. trans-3-Chloro-2-propene-1-ol + NAD+ <=> trans-3-Chloroallyl aldehyde + NADH + H+ (R05233, EC 1.1.1.1). Catalysed by S-(hydroxymethyl)glutathione dehydrogenase / alcohol dehydrogenase: SerAS13_1527; acetaldehyde dehydrogenase / alcohol dehydrogenase: SerAS13_2736; alcohol dehydrogenase, propanol-preferring: SerAS13_2384.
  cis-3-Chloro-2-propene-1-ol <=> cis-3-Chloroallyl aldehyde. cis-3-Chloro-2-propene-1-ol + NAD+ <=> cis-3-Chloroallyl aldehyde + NADH + H+ (R05234, EC 1.1.1.1). Catalysed by S-(hydroxymethyl)glutathione dehydrogenase / alcohol dehydrogenase: SerAS13_1527; acetaldehyde dehydrogenase / alcohol dehydrogenase: SerAS13_2736; alcohol dehydrogenase, propanol-preferring: SerAS13_2384.
  Phenylacetaldehyde <=> Phenylacetic acid. Phenylacetaldehyde + NAD+ + H2O <=> Phenylacetic acid + NADH + H+ (R02536, EC 1.2.1.39). Catalysed by phenylacetaldehyde dehydrogenase: SerAS13_0909.
  Benzoylacetyl-CoA <=> Benzoyl-CoA. Benzoylacetyl-CoA + CoA <=> Benzoyl-CoA + Acetyl-CoA (R05506, EC 2.3.1.16). Catalysed by acetyl-CoA acyltransferase: SerAS13_0215, SerAS13_3572.
  Phenylpropanoate <=> cis-3-(Carboxy-ethyl)-3,5-cyclo-hexadiene-1,2-diol. Phenylpropanoate + Oxygen + NADH + H+ <=> cis-3-(Carboxy-ethyl)-3,5-cyclo-hexadiene-1,2-diol + NAD+ (R06782, EC 1.14.12.19). Catalysed by 3-phenylpropionate/trans-cinnamate dioxygenase ferredoxin reductase component: SerAS13_4170.
  cis-2-Chloro-4-carboxymethylenebut-2-en-1,4-olide <=> 2-Chloromaleylacetate. cis-2-Chloro-4-carboxymethylenebut-2-en-1,4-olide + H2O <=> 2-Chloromaleylacetate (R05511, EC 3.1.1.45). Catalysed by carboxymethylenebutenolidase: SerAS13_0198.
  trans-4-Carboxymethylenebut-2-en-4-olide <=> 2-Maleylacetate. trans-4-Carboxymethylenebut-2-en-4-olide + H2O <=> 2-Maleylacetate (R06838, EC 3.1.1.45). Catalysed by carboxymethylenebutenolidase: SerAS13_0198.
  Urea-1-carboxylate <=> CO2. Urea-1-carboxylate + H2O <=> 2 CO2 + 2 Ammonia (R00005, EC 3.5.1.54). Catalysed by allophanate hydrolase: SerAS13_1395.
  D-Mannonate <=> 2-Dehydro-3-deoxy-D-gluconate. D-Mannonate <=> 2-Dehydro-3-deoxy-D-gluconate + H2O (R05606, EC 4.2.1.8). Catalysed by mannonate dehydratase: SerAS13_3382; mannonate dehydratase: SerAS13_3770.
  N-Cyclohexylformamide <=> Cyclohexyl isocyanide. N-Cyclohexylformamide <=> Cyclohexyl isocyanide + H2O (R05771, EC 4.2.1.103). Catalysed by cyclohexyl-isocyanide hydratase: SerAS13_1315.
  2,5-Dichloro-carboxymethylenebut-2-en-4-olide <=> 2,5-Dichloro-4-oxohex-2-enedioate. 2,5-Dichloro-carboxymethylenebut-2-en-4-olide + H2O <=> 2,5-Dichloro-4-oxohex-2-enedioate (R06835, EC 3.1.1.45). Catalysed by carboxymethylenebutenolidase: SerAS13_0198.
  1-Hydroxymethylnaphthalene <=> 1-Naphthaldehyde. 1-Hydroxymethylnaphthalene + NAD+ <=> 1-Naphthaldehyde + NADH + H+ (R06917, EC 1.1.1.1). Catalysed by S-(hydroxymethyl)glutathione dehydrogenase / alcohol dehydrogenase: SerAS13_1527; acetaldehyde dehydrogenase / alcohol dehydrogenase: SerAS13_2736; alcohol dehydrogenase, propanol-preferring: SerAS13_2384.
  (2-Naphthyl)methanol <=> 2-Naphthaldehyde. (2-Naphthyl)methanol + NAD+ <=> 2-Naphthaldehyde + NADH + H+ (R06927, EC 1.1.1.1). Catalysed by S-(hydroxymethyl)glutathione dehydrogenase / alcohol dehydrogenase: SerAS13_1527; acetaldehyde dehydrogenase / alcohol dehydrogenase: SerAS13_2736; alcohol dehydrogenase, propanol-preferring: SerAS13_2384.
  (S)-Mandelate <=> alpha-Oxo-benzeneacetic acid. (S)-Mandelate + FMN <=> alpha-Oxo-benzeneacetic acid + Reduced FMN (R07664, EC 1.1.99.31). Catalysed by (S)-mandelate dehydrogenase: SerAS13_2025.
  alpha-Oxo-benzeneacetic acid <=> Benzaldehyde. alpha-Oxo-benzeneacetic acid <=> Benzaldehyde + CO2 (R01764, EC 4.1.1.7). Catalysed by benzoylformate decarboxylase: SerAS13_4293.
  Trinitrotoluene <=> 4-Hydroxylamino-2,6-dinitrotoluene. Trinitrotoluene + 2 NADPH + 2 H+ <=> 4-Hydroxylamino-2,6-dinitrotoluene + 2 NADP+ + H2O (R08014, EC 1.-.-.-). Catalysed by N-ethylmaleimide reductase: SerAS13_2144, SerAS13_3190.
  Trinitrotoluene <=> 4-Hydroxylamino-2,6-dinitrotoluene. Trinitrotoluene + 2 NADH + 2 H+ <=> 4-Hydroxylamino-2,6-dinitrotoluene + 2 NAD+ + H2O (R08017, EC 1.-.-.-). Catalysed by N-ethylmaleimide reductase: SerAS13_2144, SerAS13_3190.
  Trinitrotoluene <=> 2-Hydroxylamino-4,6-dinitrotoluene. Trinitrotoluene + 2 NADH + 2 H+ <=> 2-Hydroxylamino-4,6-dinitrotoluene + 2 NAD+ + H2O (R08042, EC 1.-.-.-). Catalysed by N-ethylmaleimide reductase: SerAS13_2144, SerAS13_3190.
  5-Fluoromuconolactone <=> 2-Maleylacetate. 5-Fluoromuconolactone + H2O <=> 2-Maleylacetate + Hydrofluoric acid (R08120, EC 3.1.1.45). Catalysed by carboxymethylenebutenolidase: SerAS13_0198.
  4-Fluoromuconolactone <=> 2-Maleylacetate. 4-Fluoromuconolactone + H2O <=> 2-Maleylacetate + Hydrofluoric acid (R08121, EC 3.1.1.45). Catalysed by carboxymethylenebutenolidase: SerAS13_0198.
  L-Fucono-1,5-lactone <=> L-Fuconate. L-Fucono-1,5-lactone + H2O <=> L-Fuconate (R10689, EC 3.1.1.120). Catalysed by L-fucono-1,5-lactonase: SerAS13_0577.
  L-Fuconate <=> 2-Dehydro-3-deoxy-L-fuconate. L-Fuconate <=> 2-Dehydro-3-deoxy-L-fuconate + H2O (R03688, EC 4.2.1.68). Catalysed by L-fuconate dehydratase: SerAS13_0576.
  2-Dehydro-3-deoxy-L-fuconate <=> 2,4-Diketo-3-deoxy-L-fuconate. 2-Dehydro-3-deoxy-L-fuconate + NAD+ <=> 2,4-Diketo-3-deoxy-L-fuconate + NADH + H+ (R10690, EC 1.1.1.434). Catalysed by 2-dehydro-3-deoxy-L-fuconate 4-dehydrogenase: SerAS13_0574.
  2,3,5-Trichlorodienelactone <=> 2,3,5-Trichloromaleylacetate. 2,3,5-Trichlorodienelactone + H2O <=> 2,3,5-Trichloromaleylacetate (R09136, EC 3.1.1.45). Catalysed by carboxymethylenebutenolidase: SerAS13_0198.
  3-Chloro-2-methyldienelactone <=> 3-Chloro-2-methylmaleylacetate. 3-Chloro-2-methyldienelactone + H2O <=> 3-Chloro-2-methylmaleylacetate (R09220, EC 3.1.1.45). Catalysed by carboxymethylenebutenolidase: SerAS13_0198.
  2-Chloro-5-methyl-cis-dienelactone <=> 2-Chloro-5-methylmaleylacetate. 2-Chloro-5-methyl-cis-dienelactone + H2O <=> 2-Chloro-5-methylmaleylacetate (R09222, EC 3.1.1.45). Catalysed by carboxymethylenebutenolidase: SerAS13_0198.
  1D-chiro-Inositol <=> 1-Keto-D-chiro-inositol. 1D-chiro-Inositol + NAD+ <=> 1-Keto-D-chiro-inositol + NADH + H+ (R09951, EC 1.1.1.369). Catalysed by myo-inositol 2-dehydrogenase / D-chiro-inositol 1-dehydrogenase: SerAS13_2367, SerAS13_4751.
  1-Keto-D-chiro-inositol <=> 2,4,6/3,5-Pentahydroxycyclohexanone (R09952, EC 5.3.99.11). Catalysed by 2-keto-myo-inositol isomerase: SerAS13_4760.
  Methanesulfonic acid <=> Sulfite. Methanesulfonic acid + Reduced FMN + Oxygen <=> FMN + Sulfite + H2O + Formaldehyde (R10206, EC 1.14.14.34, 1.14.14.5). Catalysed by FMN reductase: SerAS13_1712; alkanesulfonate monooxygenase: SerAS13_1710, SerAS13_3277.
  Oxamate <=> Ammonia + Oxalate. Oxamate + H2O <=> Oxalate + Ammonia (R11617, EC 3.5.1.126). Catalysed by oxamate amidohydrolase: SerAS13_0853.
  beta-L-Fucopyranose <=> L-Fucono-1,5-lactone. beta-L-Fucopyranose + NADP+ <=> L-Fucono-1,5-lactone + NADPH + H+ (R13105, EC 1.1.1.435). Catalysed by L-fucose dehydrogenase: SerAS13_0578.
  3,24-Dioxocholest-4-en-26-oyl-CoA <=> 3-Oxochol-4-en-24-oyl-CoA. 3,24-Dioxocholest-4-en-26-oyl-CoA + CoA <=> 3-Oxochol-4-en-24-oyl-CoA + Propanoyl-CoA (R13467, EC 2.3.1.16). Catalysed by acetyl-CoA acyltransferase: SerAS13_0215, SerAS13_3572.
  3,22-Dioxochol-4-en-24-oyl-CoA <=> 3-Oxopregnene-20-carboxyl-CoA. 3,22-Dioxochol-4-en-24-oyl-CoA + CoA <=> 3-Oxopregnene-20-carboxyl-CoA + Acetyl-CoA (R13471, EC 2.3.1.16). Catalysed by acetyl-CoA acyltransferase: SerAS13_0215, SerAS13_3572.
  3-[(3aS,4S,5R,7aS)-5-Hydroxy-7a-methyl-1-oxooctahydro-1H-inden-4-yl]-3-oxopropanoyl-CoA <=> (3aS,4S,5R,7aS)-5-Hydroxy-7a-methyl-1-oxooctahydro-1H-indene-4-carboxyl-CoA + Acetyl-CoA. 3-[(3aS,4S,5R,7aS)-5-Hydroxy-7a-methyl-1-oxooctahydro-1H-inden-4-yl]-3-oxopropanoyl-CoA + CoA <=> (3aS,4S,5R,7aS)-5-Hydroxy-7a-methyl-1-oxooctahydro-1H-indene-4-carboxyl-CoA + Acetyl-CoA (R13479, EC 2.3.1.16). Catalysed by acetyl-CoA acyltransferase: SerAS13_0215, SerAS13_3572.
  9-Carboxy-6-methyl-3,7-dioxononanoyl-CoA <=> 7-Carboxy-4-methyl-5-oxoheptanoyl-CoA. 9-Carboxy-6-methyl-3,7-dioxononanoyl-CoA + CoA <=> 7-Carboxy-4-methyl-5-oxoheptanoyl-CoA + Acetyl-CoA (R13483, EC 2.3.1.16). Catalysed by acetyl-CoA acyltransferase: SerAS13_0215, SerAS13_3572.
  Guanidine <=> Carboxyguanidine. ATP + Guanidine + HCO3- <=> ADP + Orthophosphate + Carboxyguanidine (R13626, EC 6.3.4.26). Catalysed by urea/guanidine carboxylase: SerAS13_1396.

Other genes on the map
  SerAS13_3376: NapC/NirT cytochrome c domain protein [K03532]
  SerAS13_3827: ferredoxin, 2Fe-2S type, ISC system [K04755]
  SerAS13_0519: Alkanesulfonate monooxygenase [K17228; EC 1.14.14.35]
  SerAS13_0579: protein of unknown function DUF718 [K29028; EC 5.1.3.29]

The pathway described above: Microbial metabolism in diverse environments - Serratia sp. AS13
KEGG pathway sra01120

Modules complete in this genome
  Pentose phosphate pathway (Pentose phosphate cycle) (M00004)
  Pentose phosphate pathway, oxidative phase, glucose-6P => ribulose-5P (M00006)
  Pentose phosphate pathway, non-oxidative phase, fructose-6P => ribose-5P (M00007)
  Entner-Doudoroff pathway, glucose-6P => glyceraldehyde-3P + pyruvate (M00008)
  Assimilatory sulfate reduction, sulfate => H2S (M00176)
  Assimilatory nitrate reduction, nitrate => ammonia (M00531)
  Dissimilatory nitrate reduction, nitrate => ammonia (M00530)
  Nicotinate degradation, nicotinate => fumarate (M00622)
  Phosphate acetyltransferase-acetate kinase pathway, acetyl-CoA => acetate (M00579)
  CAM (Crassulacean acid metabolism), dark (M00168)
  Methylcitrate cycle (M00982)
